A KEGG organism pathway
Organism: Mycobacterium tuberculosis variant bovis AF2122/97 (Prokaryotes > Bacteria > Actinomycetota > Mycobacterium)
Genes are placed on KEGG's reference pathway by orthology. The organism may not use every step.

## Reaction sequence 1
1. Propanoyl-CoA => (S)-Methylmalonyl-CoA. ATP + Propanoyl-CoA + HCO3- <=> ADP + Orthophosphate + (S)-Methylmalonyl-CoA (R01859, EC 6.4.1.3). Catalysed by acetyl-CoA/propionyl-CoA/long-chain acyl-CoA carboxylase, biotin carboxylase, biotin carboxyl carrier protein: accA3 (BQ2027_MB3313); acetyl-CoA/propionyl-CoA carboxylase carboxyl transferase subunit: accD6 (BQ2027_MB2271); propionyl-CoA/long-chain acyl-CoA carboxylase carboxyl transferase subunit: accD5 (BQ2027_MB3308); acyl-CoA carboxylase epsilon subunit: acce5 (BQ2027_MB3309).
2. (S)-Methylmalonyl-CoA <=> (R)-Methylmalonyl-CoA. (R)-Methylmalonyl-CoA <=> (S)-Methylmalonyl-CoA (R02765, EC 5.1.99.1). Catalysed by methylmalonyl-CoA/ethylmalonyl-CoA epimerase: BQ2027_MB1357C.
3. (R)-Methylmalonyl-CoA <=> Succinyl-CoA (R00833, EC 5.4.99.2). Catalysed by methylmalonyl-CoA mutase: mutA (BQ2027_MB1529), mutB (BQ2027_MB1530).

## Further reactions
  Propenoyl-CoA <=> 3-Hydroxypropionyl-CoA. 3-Hydroxypropionyl-CoA <=> Propenoyl-CoA + H2O (R03045, EC 4.2.1.17). Catalysed by enoyl-CoA hydratase: echA8 (BQ2027_MB1099C), echA14 (BQ2027_MB2511), echA12 (BQ2027_MB1507), echA17 (BQ2027_MB3065C); 3-hydroxyacyl-CoA dehydrogenase / enoyl-CoA hydratase / 3-hydroxybutyryl-CoA epimerase: fadB (BQ2027_MB0883).
  3-Oxopropanoate => Acetyl-CoA. 3-Oxopropanoate + CoA + NAD+ <=> Acetyl-CoA + CO2 + NADH + H+ (R00705, EC 1.2.1.18, 1.2.1.27). Catalysed by malonate-semialdehyde dehydrogenase (acetylating) / methylmalonate-semialdehyde dehydrogenase: mmsA (BQ2027_MB0775C).
  3-Oxopropanoate => Acetyl-CoA. 3-Oxopropanoate + CoA + NADP+ <=> Acetyl-CoA + CO2 + NADPH + H+ (R00706, EC 1.2.1.18). Catalysed by malonate-semialdehyde dehydrogenase (acetylating) / methylmalonate-semialdehyde dehydrogenase: mmsA.
  2-Methylcitrate => (Z)-But-2-ene-1,2,3-tricarboxylate. 2-Methylcitrate <=> (Z)-But-2-ene-1,2,3-tricarboxylate + H2O (R04424, EC 4.2.1.79). Catalysed by 2-methylcitrate dehydratase: prpD (BQ2027_MB1161).
  Propanoyl-CoA <=> Propionyladenylate. Propionyladenylate + CoA <=> AMP + Propanoyl-CoA (R00926, EC 6.2.1.1). Catalysed by acetyl-CoA synthetase: acs (BQ2027_MB3691).
  Propionyladenylate <=> Propanoate. ATP + Propanoate <=> Diphosphate + Propionyladenylate (R01354, EC 6.2.1.1). Catalysed by acetyl-CoA synthetase: acs.
  Propanoyl phosphate <=> Propanoyl-CoA. Propanoyl-CoA + Orthophosphate <=> Propanoyl phosphate + CoA (R00921, EC 2.3.1.8). Catalysed by phosphate acetyltransferase: pta (BQ2027_MB0416).
  Thiamin diphosphate + 2-Oxobutanoate => 2-(alpha-Hydroxypropyl)thiamine diphosphate. 2-Oxobutanoate + Thiamin diphosphate <=> 2-(alpha-Hydroxypropyl)thiamine diphosphate + CO2 (R10996, EC 1.2.4.4). Catalysed by 2-oxoisovalerate dehydrogenase E1 component subunit alpha: bkda (BQ2027_MB2525C); 2-oxoisovalerate dehydrogenase E1 component subunit beta: bkdb (BQ2027_MB2524C).
  2-(alpha-Hydroxypropyl)thiamine diphosphate + Enzyme N6-(lipoyl)lysine <=> Enzyme N6-(S-propyldihydrolipoyl)lysine + Thiamin diphosphate (R10997, EC 1.2.4.4). Catalysed by 2-oxoisovalerate dehydrogenase E1 component subunit alpha: bkda; 2-oxoisovalerate dehydrogenase E1 component subunit beta: bkdb.
  Enzyme N6-(S-propyldihydrolipoyl)lysine => Enzyme N6-(dihydrolipoyl)lysine + Propanoyl-CoA. Propanoyl-CoA + Enzyme N6-(dihydrolipoyl)lysine <=> CoA + Enzyme N6-(S-propyldihydrolipoyl)lysine (R10998, EC 2.3.1.168). Catalysed by 2-oxoisovalerate dehydrogenase E2 component (dihydrolipoyl transacylase): bkdc (BQ2027_MB2523C).
  Enzyme N6-(dihydrolipoyl)lysine => Enzyme N6-(lipoyl)lysine. Enzyme N6-(dihydrolipoyl)lysine + NAD+ <=> Enzyme N6-(lipoyl)lysine + NADH + H+ (R07618, EC 1.8.1.4). Catalysed by dihydrolipoyl dehydrogenase: lpd (BQ2027_MB0471).
  Propanoate <=> Propanoyl phosphate. ATP + Propanoate <=> ADP + Propanoyl phosphate (R01353, EC 2.7.2.1). Catalysed by acetate kinase: ackA (BQ2027_MB0417).
  beta-Alanine <=> 3-Oxopropanoate. beta-Alanine + 2-Oxoglutarate <=> 3-Oxopropanoate + L-Glutamate (R00908, EC 2.6.1.19). Catalysed by 4-aminobutyrate aminotransferase / (S)-3-amino-2-methylpropionate transaminase / 5-aminovalerate transaminase: gabT (BQ2027_MB2620).
  Acetyl-CoA => Malonyl-CoA. ATP + Acetyl-CoA + HCO3- <=> ADP + Orthophosphate + Malonyl-CoA (R00742, EC 6.4.1.2). Catalysed by acetyl-CoA carboxylase biotin carboxyl carrier protein: TB7.3 (BQ2027_MB3247C); acetyl-CoA/propionyl-CoA/long-chain acyl-CoA carboxylase, biotin carboxylase, biotin carboxyl carrier protein: accA3; acetyl-CoA/propionyl-CoA carboxylase carboxyl transferase subunit: accD6.
  (S)-Methylmalonate semialdehyde => Propanoyl-CoA. (S)-Methylmalonate semialdehyde + CoA + NAD+ <=> Propanoyl-CoA + CO2 + NADH + H+ (R00935, EC 1.2.1.27). Catalysed by malonate-semialdehyde dehydrogenase (acetylating) / methylmalonate-semialdehyde dehydrogenase: mmsA.
  Succinate <=> Succinyl-CoA. ATP + Succinate + CoA <=> ADP + Orthophosphate + Succinyl-CoA (R00405, EC 6.2.1.5). Catalysed by succinyl-CoA synthetase alpha subunit: sucD (BQ2027_MB0977); succinyl-CoA synthetase beta subunit: sucC (BQ2027_MB0976).

## Compounds on the reference map, across all species
Acetyl-CoA; Succinate; Thiamin diphosphate; Malonyl-CoA; Succinyl-CoA; beta-Alanine; Propanoyl-CoA; 2-Oxobutanoate; Glycerone phosphate; Propanoate; (S)-Lactate; 3-Oxopropanoate; (S)-Lactaldehyde; Propanal; Acrylic acid; Methylglyoxal; Propane-1,2-diol; (S)-Methylmalonyl-CoA; Propynoate; Lactoyl-CoA; Propenoyl-CoA; 3-Hydroxypropanoate; (R)-Methylmalonyl-CoA; Methylmalonate; 2-Methylcitrate; beta-Alanyl-CoA; Propanoyl phosphate; (Z)-But-2-ene-1,2,3-tricarboxylate; (2S,3R)-3-Hydroxybutane-1,2,3-tricarboxylate; Hydroxyacetone; 3-Hydroxypropionyl-CoA; Propane-1-ol; Propionyladenylate; 2-Hydroxybutanoic acid; 3-Oxopropionyl-CoA; (S)-Methylmalonate semialdehyde; Enzyme N6-(lipoyl)lysine; Enzyme N6-(dihydrolipoyl)lysine; 2-(alpha-Hydroxypropyl)thiamine diphosphate; Enzyme N6-(S-propyldihydrolipoyl)lysine; 2-Methyl-trans-aconitate

The pathway described above: Propanoate metabolism - Mycobacterium tuberculosis variant bovis AF2122/97
KEGG pathway mbo00640
Class: Metabolism > Carbohydrate metabolism

## Modules complete in this genome
  Propanoyl-CoA metabolism, propanoyl-CoA => succinyl-CoA (M00741)
  Methylcitrate cycle (M00982)

## Related pathways
  Glycolysis / Gluconeogenesis; Citrate cycle (TCA cycle); Glycine, serine and threonine metabolism; Cysteine and methionine metabolism; Valine, leucine and isoleucine degradation; beta-Alanine metabolism; Pyruvate metabolism; C5-Branched dibasic acid metabolism; Pantothenate and CoA biosynthesis
